Pathway: Metabolic pathways - Acinetobacter haemolyticus (part 6 of 7)
KEGG pathway ahl01100
Organism: Acinetobacter haemolyticus (Prokaryotes > Bacteria > other Gammaproteobacteria > Acinetobacter)
The steps and any description are KEGG's general ones. This genome's genes are matched to them by orthology.

## Further reactions
  L-Cystine <=> Thiocysteine. L-Cystine + H2O <=> Pyruvate + Ammonia + Thiocysteine (R02408, EC 4.4.1.13). Catalysed by cysteine-S-conjugate beta-lyase: AHTJS_02045.
  L-Cysteate <=> 3-Sulfopyruvate. L-Cysteate + 2-Oxoglutarate <=> 3-Sulfopyruvate + L-Glutamate (R02433, EC 2.6.1.1). Catalysed by aspartate aminotransferase: AHTJS_04945.
  D-Alanine <=> D-Alanyl-D-alanine. ATP + 2 D-Alanine <=> ADP + Orthophosphate + D-Alanyl-D-alanine (R01150, EC 6.3.2.4). Catalysed by D-alanine-D-alanine ligase: AHTJS_00720.
  Pyruvate <=> Mercaptopyruvate. Mercaptopyruvate + Thioredoxin <=> Hydrogen sulfide + Pyruvate + Thioredoxin disulfide (R03105, EC 2.8.1.2). Catalysed by thiosulfate/3-mercaptopyruvate sulfurtransferase: AHTJS_00450.
  3-Sulfinylpyruvate <=> 3-Sulfino-L-alanine. 3-Sulfino-L-alanine + 2-Oxoglutarate <=> 3-Sulfinylpyruvate + L-Glutamate (R02619, EC 2.6.1.1). Catalysed by aspartate aminotransferase: AHTJS_04945.
  L-Cysteine + [Enzyme]-cysteine <=> [Enzyme]-S-sulfanylcysteine. [Enzyme]-cysteine + L-Cysteine <=> [Enzyme]-S-sulfanylcysteine + L-Alanine (R07460, EC 2.8.1.7). Catalysed by cysteine desulfurase: AHTJS_06690.
  Mercaptopyruvate <=> L-Cysteine. L-Cysteine + 2-Oxoglutarate <=> Mercaptopyruvate + Glutamate (R00896, EC 2.6.1.1). Catalysed by aspartate aminotransferase: AHTJS_04945.
  Methylglyoxal <=> Hydroxyacetone. Methylglyoxal + NADPH + H+ <=> Hydroxyacetone + NADP+ (R02528, EC 1.1.1.-). Catalysed by NADP-dependent alcohol dehydrogenase: AHTJS_13710.
  Oxaloacetate <=> L-Aspartate. L-Aspartate + H2O + Oxygen <=> Oxaloacetate + Ammonia + Hydrogen peroxide (R00357, EC 1.4.3.16). Catalysed by L-aspartate oxidase: AHTJS_04870.
  2-Oxoglutarate <=> Succinyl-CoA. 2-Oxoglutarate + CoA + NAD+ <=> Succinyl-CoA + CO2 + NADH + H+ (R08549, EC 1.2.1.105). Catalysed by 2-oxoglutarate dehydrogenase E1 component: AHTJS_04030; dihydrolipoyl dehydrogenase: AHTJS_04040; 2-oxoglutarate dehydrogenase E2 component (dihydrolipoamide succinyltransferase): AHTJS_04035.
  D-Glutamate <=> D-Glutamine. D-Glutamine + H2O <=> D-Glutamate + Ammonia (R01579, EC 3.5.1.38). Catalysed by glutamin-(asparagin-)ase: AHTJS_08975.
  2-Methylpropanoyl-CoA <=> 2-Methylprop-2-enoyl-CoA. 2-Methylpropanoyl-CoA + Acceptor <=> 2-Methylprop-2-enoyl-CoA + Reduced acceptor (R02661, EC 1.3.8.1, 1.3.8.7). Catalysed by butyryl-CoA dehydrogenase: AHTJS_16235; acyl-CoA dehydrogenase: AHTJS_02635, AHTJS_07470, AHTJS_16800.
  2-Methylprop-2-enoyl-CoA <=> (S)-3-Hydroxyisobutyryl-CoA. 2-Methylprop-2-enoyl-CoA + H2O <=> (S)-3-Hydroxyisobutyryl-CoA (R04224, EC 4.2.1.17). Catalysed by enoyl-CoA hydratase: AHTJS_16230; 3-hydroxyacyl-CoA dehydrogenase / enoyl-CoA hydratase / 3-hydroxybutyryl-CoA epimerase: AHTJS_03190; 3-hydroxyacyl-CoA dehydrogenase / enoyl-CoA hydratase / 3-hydroxybutyryl-CoA epimerase / enoyl-CoA isomerase: AHTJS_14950.
  (S)-3-Hydroxyisobutyrate <=> (S)-Methylmalonate semialdehyde. (S)-3-Hydroxyisobutyrate + NAD+ <=> (S)-Methylmalonate semialdehyde + NADH + H+ (R05066, EC 1.1.1.31). Catalysed by 3-hydroxyisobutyrate dehydrogenase: AHTJS_07675, AHTJS_16245.
  (S)-Methylmalonate semialdehyde <=> Propanoyl-CoA. (S)-Methylmalonate semialdehyde + CoA + NAD+ <=> Propanoyl-CoA + CO2 + NADH + H+ (R00935, EC 1.2.1.27). Catalysed by malonate-semialdehyde dehydrogenase (acetylating) / methylmalonate-semialdehyde dehydrogenase: AHTJS_16250.
  (9Z,12Z,15Z)-Octadecatrienoic acid <=> Phosphatidylcholine. Phosphatidylcholine + H2O <=> 1-Acyl-sn-glycero-3-phosphocholine + (9Z,12Z,15Z)-Octadecatrienoic acid (R07859, EC 3.1.1.4). Catalysed by phospholipase A1/A2: AHTJS_08405.
  (9Z,12Z,15Z)-Octadecatrienoic acid <=> Phosphatidylcholine. Phosphatidylcholine + H2O <=> 2-Acyl-sn-glycero-3-phosphocholine + (9Z,12Z,15Z)-Octadecatrienoic acid (R07860, EC 3.1.1.32). Catalysed by phospholipase A1/A2: AHTJS_08405.
  D-Phenylalanine <=> Phenylpyruvate. D-Phenylalanine + H2O + Quinone <=> Phenylpyruvate + Ammonia + Hydroquinone (R01374, EC 1.4.5.1). Catalysed by D-amino-acid dehydrogenase: AHTJS_07355, AHTJS_16275.
  Phenylpyruvate <=> 2-Hydroxyphenylacetate. Phenylpyruvate + Oxygen <=> 2-Hydroxyphenylacetate + CO2 (R01372, EC 1.13.11.27). Catalysed by 4-hydroxyphenylpyruvate dioxygenase: AHTJS_12675.
  2-Phenylacetamide <=> Phenylacetic acid. 2-Phenylacetamide + H2O <=> Phenylacetic acid + Ammonia (R02540, EC 3.5.1.4). Catalysed by amidase: AHTJS_07190.
  L-Phenylalanine <=> 2-Phenylacetamide. L-Phenylalanine + Oxygen <=> 2-Phenylacetamide + CO2 (R00698, EC 1.11.1.21). Catalysed by catalase-peroxidase: AHTJS_14370.
  (S)-4-Hydroxymandelate <=> 4-Hydroxyphenylglyoxylate. (S)-4-Hydroxymandelate + Oxygen <=> 4-Hydroxyphenylglyoxylate + Hydrogen peroxide (R06633, EC 1.1.3.46). Catalysed by 4-hydroxymandelate oxidase: AHTJS_02455.
  Feruloyl-CoA <=> 4-Hydroxy-3-methoxyphenyl-beta-hydroxypropanoyl-CoA. Feruloyl-CoA + H2O <=> 4-Hydroxy-3-methoxyphenyl-beta-hydroxypropanoyl-CoA (R05772, EC 4.1.2.61). Catalysed by feruloyl-CoA hydratase/lyase: AHTJS_11620.
  4-Hydroxy-3-methoxyphenyl-beta-hydroxypropanoyl-CoA <=> 4-Hydroxy-3-methoxy-benzaldehyde. 4-Hydroxy-3-methoxyphenyl-beta-hydroxypropanoyl-CoA <=> 4-Hydroxy-3-methoxy-benzaldehyde + Acetyl-CoA (R05773, EC 4.1.2.61). Catalysed by feruloyl-CoA hydratase/lyase: AHTJS_11620.
  4-Hydroxy-3-methoxy-benzaldehyde <=> Vanillate. 4-Hydroxy-3-methoxy-benzaldehyde + NAD+ + H2O <=> Vanillate + NADH + H+ (R05699, EC 1.2.1.67). Catalysed by vanillin dehydrogenase: AHTJS_11625.
  Ferulate <=> Feruloyl-CoA. Ferulate + CoA + ATP <=> Feruloyl-CoA + Products of ATP breakdown (R05744, EC 6.2.1.34). Catalysed by trans-feruloyl-CoA synthase: AHTJS_11630.
  4-Coumaryl alcohol <=> p-Hydroxyphenyl lignin (R04007, EC 1.11.1.21). Catalysed by catalase-peroxidase: AHTJS_14370.
  Coniferyl alcohol <=> Guaiacyl lignin (R02596, EC 1.11.1.21). Catalysed by catalase-peroxidase: AHTJS_14370.
  Sinapyl alcohol <=> Syringyl lignin (R03919, EC 1.11.1.21). Catalysed by catalase-peroxidase: AHTJS_14370.
  Itaconate <=> Itaconyl-CoA. ATP + Itaconate + CoA <=> ADP + Orthophosphate + Itaconyl-CoA (R02404, EC 6.2.1.5). Catalysed by succinyl-CoA synthetase alpha subunit: AHTJS_04050; succinyl-CoA synthetase beta subunit: AHTJS_04045.
  GTP <=> GMP. GTP + H2O <=> GMP + Diphosphate (R00426, EC 3.6.1.9). Catalysed by nucleoside triphosphate diphosphatase: AHTJS_13220.
  GTP <=> Guanosine 3'-diphosphate 5'-triphosphate. ATP + GTP <=> AMP + Guanosine 3'-diphosphate 5'-triphosphate (R00429, EC 2.7.6.5). Catalysed by GTP pyrophosphokinase: AHTJS_13235; GTP diphosphokinase / guanosine-3',5'-bis(diphosphate) 3'-diphosphatase: AHTJS_01575.
  Guanosine 3'-diphosphate 5'-triphosphate <=> Guanosine 3',5'-bis(diphosphate). Guanosine 3'-diphosphate 5'-triphosphate + H2O <=> Guanosine 3',5'-bis(diphosphate) + Orthophosphate (R03409, EC 3.6.1.11, 3.6.1.40). Catalysed by exopolyphosphatase / guanosine-5'-triphosphate,3'-diphosphate pyrophosphatase: AHTJS_13050.
  Guanosine 3',5'-bis(diphosphate) <=> GDP. Guanosine 3',5'-bis(diphosphate) + H2O <=> GDP + Diphosphate (R00336, EC 3.1.7.2). Catalysed by GTP diphosphokinase / guanosine-3',5'-bis(diphosphate) 3'-diphosphatase: AHTJS_01575.
  GTP <=> 3',5'-Cyclic GMP. GTP <=> 3',5'-Cyclic GMP + Diphosphate (R00434, EC 4.6.1.1). Catalysed by adenylate cyclase: AHTJS_06660.
  Guanine <=> GMP. GMP + Diphosphate <=> Guanine + 5-Phospho-alpha-D-ribose 1-diphosphate (R01229, EC 2.4.2.8). Catalysed by hypoxanthine phosphoribosyltransferase: AHTJS_16820.
  Xanthine <=> Xanthosine 5'-phosphate. Xanthosine 5'-phosphate + Diphosphate <=> Xanthine + 5-Phospho-alpha-D-ribose 1-diphosphate (R02142, EC 2.4.2.8). Catalysed by hypoxanthine phosphoribosyltransferase: AHTJS_16820.
  Xanthosine 5'-phosphate <=> Xanthosine. Xanthosine 5'-phosphate + H2O <=> Xanthosine + Orthophosphate (R02719, EC 3.1.3.5). Catalysed by 5'-nucleotidase: AHTJS_03085; 5'/3'-nucleotidase: AHTJS_05580.
  Xanthosine <=> Xanthine. Xanthosine + Orthophosphate <=> Xanthine + alpha-D-Ribose 1-phosphate (R02297, EC 2.4.2.1). Catalysed by purine/pyrimidine-nucleoside phosphorylase: AHTJS_14885.
  dGTP <=> dGMP. dGTP + H2O <=> dGMP + Diphosphate (R01855, EC 3.6.1.-). Catalysed by XTP/dITP diphosphohydrolase: AHTJS_02415.
  dGTP <=> Deoxyguanosine. dGTP + H2O <=> Deoxyguanosine + Triphosphate (R01856, EC 3.1.5.1). Catalysed by dGTPase: AHTJS_04680.
  Deoxyguanosine <=> dGMP. dGMP + H2O <=> Deoxyguanosine + Orthophosphate (R01968, EC 3.1.3.5). Catalysed by 5'-nucleotidase: AHTJS_03085; 5'/3'-nucleotidase: AHTJS_05580.
  Dihydrofolate <=> Folate. Dihydrofolate + NAD+ <=> Folate + NADH + H+ (R02235, EC 1.5.1.3). Catalysed by dihydrofolate reductase: AHTJS_14140.
  Folate <=> Tetrahydrofolate. Tetrahydrofolate + 2 NAD+ <=> Folate + 2 NADH + 2 H+ (R00937, EC 1.5.1.3). Catalysed by dihydrofolate reductase: AHTJS_14140.
  Tetrahydrofolate <=> 10-Formyltetrahydrofolate. 10-Formyltetrahydrofolate + H2O <=> Formate + Tetrahydrofolate (R00944, EC 3.5.1.10). Catalysed by formyltetrahydrofolate deformylase: AHTJS_14175.
  Folinic acid <=> 5,10-Methenyltetrahydrofolate. ATP + Folinic acid + H+ <=> ADP + Orthophosphate + 5,10-Methenyltetrahydrofolate (R02301, EC 6.3.3.2). Catalysed by 5-formyltetrahydrofolate cyclo-ligase: AHTJS_10850.
  Tetrahydrofolate <=> 10-Formyltetrahydrofolate. L-Methionyl-tRNA + 10-Formyltetrahydrofolate <=> Tetrahydrofolate + N-Formylmethionyl-tRNA (R03940, EC 2.1.2.9). Catalysed by methionyl-tRNA formyltransferase: AHTJS_00150.
  Tetrahydrofolate <=> 5,10-Methenyltetrahydrofolate. 5'-Phosphoribosylglycinamide + 5,10-Methenyltetrahydrofolate + H2O <=> 5'-Phosphoribosyl-N-formylglycinamide + Tetrahydrofolate (R04326, EC 2.1.2.2). Catalysed by phosphoribosylglycinamide formyltransferase 1: AHTJS_04570.
  Folate <=> Tetrahydrofolate. Tetrahydrofolate + 2 NADP+ <=> Folate + 2 NADPH + 2 H+ (R00940, EC 1.5.1.3). Catalysed by dihydrofolate reductase: AHTJS_14140.
  Dihydrofolate <=> Folate. Dihydrofolate + NADP+ <=> Folate + NADPH + H+ (R02236, EC 1.5.1.3). Catalysed by dihydrofolate reductase: AHTJS_14140.
  L-Methionine <=> Methanethiol. O-Acetyl-L-homoserine + Methanethiol <=> L-Methionine + Acetate (R00651, EC 2.5.1.49). Catalysed by O-acetylhomoserine (thiol)-lyase: AHTJS_01195.
  Thiosulfate <=> Sulfite. Thiosulfate + Cyanide ion <=> Sulfite + Thiocyanate (R01931, EC 2.8.1.1). Catalysed by thiosulfate/3-mercaptopyruvate sulfurtransferase: AHTJS_00450.
  P1,P4-Bis(5'-adenosyl)tetraphosphate <=> ADP. P1,P4-Bis(5'-adenosyl)tetraphosphate + H2O <=> 2 ADP (R00125, EC 3.6.1.41). Catalysed by bis(5'-nucleosyl)-tetraphosphatase (symmetrical): AHTJS_02770.
  Adenosine <=> Adenine. Adenosine + Orthophosphate <=> Adenine + alpha-D-Ribose 1-phosphate (R01561, EC 2.4.2.1). Catalysed by purine-nucleoside/S-methyl-5'-thioadenosine phosphorylase / adenosine deaminase: AHTJS_12075; purine/pyrimidine-nucleoside phosphorylase: AHTJS_14885.
  ATP <=> AMP. ATP + H2O <=> AMP + Diphosphate (R00087, EC 3.6.1.9). Catalysed by nucleoside triphosphate diphosphatase: AHTJS_13220.
  ATP <=> 3',5'-Cyclic AMP. ATP <=> 3',5'-Cyclic AMP + Diphosphate (R00089, EC 4.6.1.1). Catalysed by adenylate cyclase: AHTJS_06660.
  3',5'-Cyclic AMP <=> AMP. 3',5'-Cyclic AMP + H2O <=> AMP (R00191, EC 3.1.4.53). Catalysed by 3',5'-cyclic-AMP phosphodiesterase: AHTJS_15235.
  dADP <=> dAMP. ATP + dAMP <=> ADP + dADP (R01547, EC 2.7.4.3). Catalysed by adenylate kinase: AHTJS_10925.
  dAMP <=> Deoxyadenosine. dAMP + H2O <=> Deoxyadenosine + Orthophosphate (R02088, EC 3.1.3.5). Catalysed by 5'-nucleotidase: AHTJS_03085; 5'/3'-nucleotidase: AHTJS_05580.
  Dimethyl sulfone <=> Methanesulfonic acid. Dimethyl sulfone + 2 Reduced FMN + 2 Oxygen <=> Methanesulfonic acid + Formaldehyde + 2 FMN + 2 H2O (R10203, EC 1.14.14.35). Catalysed by dimethylsulfone monooxygenase: AHTJS_00855.
  Methanesulfonic acid <=> Sulfite. Methanesulfonic acid + Reduced FMN + Oxygen <=> FMN + Sulfite + H2O + Formaldehyde (R10206, EC 1.14.14.34, 1.14.14.5). Catalysed by FMN reductase: AHTJS_00860; alkanesulfonate monooxygenase: AHTJS_16565.
  L-Methionine <=> L-Methionine S-oxide. L-Methionine + Thioredoxin disulfide + H2O <=> L-Methionine S-oxide + Thioredoxin (R02025, EC 1.8.4.14). Catalysed by L-methionine (R)-S-oxide reductase: AHTJS_13985.
  Cob(I)yrinate a,c diamide <=> Adenosyl cobyrinate a,c diamide. Cob(I)yrinate a,c diamide + ATP <=> Adenosyl cobyrinate a,c diamide + Triphosphate (R05220, EC 2.5.1.17). Catalysed by cob(I)alamin adenosyltransferase: AHTJS_03065.
  Hypoxanthine <=> Adenine. Adenine + H2O <=> Hypoxanthine + Ammonia (R01244, EC 3.5.4.2). Catalysed by adenine deaminase: AHTJS_09940.
  IMP <=> Hypoxanthine. IMP + Diphosphate <=> Hypoxanthine + 5-Phospho-alpha-D-ribose 1-diphosphate (R01132, EC 2.4.2.8). Catalysed by hypoxanthine phosphoribosyltransferase: AHTJS_16820.
  Dimethylallyl diphosphate <=> tRNA containing 6-isopentenyladenosine. Dimethylallyl diphosphate + tRNA adenine <=> Diphosphate + tRNA containing 6-isopentenyladenosine (R01122, EC 2.5.1.75). Catalysed by tRNA dimethylallyltransferase: AHTJS_09725.
  3-Methyl-2-oxobutanoic acid <=> L-Valine. L-Valine + Pyruvate <=> 3-Methyl-2-oxobutanoic acid + L-Alanine (R01215, EC 2.6.1.66). Catalysed by alanine-synthesizing transaminase: AHTJS_08970.
  D-Fructose 1-phosphate <=> Glycerone phosphate. D-Fructose 1-phosphate <=> Glycerone phosphate + D-Glyceraldehyde (R02568, EC 4.1.2.13). Catalysed by fructose-bisphosphate aldolase, class II: AHTJS_08770.
  D-Fructose 1-phosphate <=> D-Fructose 1,6-bisphosphate. ATP + D-Fructose 1-phosphate <=> ADP + D-Fructose 1,6-bisphosphate (R13203, EC 2.7.1.56). Catalysed by 1-phosphofructokinase: AHTJS_04735.
  D-Fructose <=> D-Fructose 1-phosphate. Protein N(pi)-phospho-L-histidine + D-Fructose <=> Protein histidine + D-Fructose 1-phosphate (R03232, EC 2.7.1.202). Catalysed by fructose PTS system EIIBC or EIIC component: AHTJS_04730.
  CTP <=> CMP. CTP + H2O <=> CMP + Diphosphate (R00515, EC 3.6.1.9, 3.6.1.-). Catalysed by nucleoside triphosphate diphosphatase: AHTJS_13220; nucleoside triphosphate pyrophosphatase: AHTJS_03600.
  CMP <=> Cytidine. CMP + H2O <=> Cytidine + Orthophosphate (R00511, EC 3.1.3.5). Catalysed by 5'-nucleotidase: AHTJS_03085; 5'/3'-nucleotidase: AHTJS_05580.
  Cytidine <=> Cytosine. Cytidine + Orthophosphate <=> Cytosine + alpha-D-Ribose 1-phosphate (R02296, EC 2.4.2.2). Catalysed by purine/pyrimidine-nucleoside phosphorylase: AHTJS_14885.
  CDP <=> CMP. ATP + CMP <=> ADP + CDP (R00512, EC 2.7.4.25). Catalysed by CMP/dCMP kinase: AHTJS_08635.
  dCTP <=> dUTP. dCTP + H2O <=> dUTP + Ammonia (R02325, EC 3.5.4.13). Catalysed by dCTP deaminase: AHTJS_12395.
  dUDP <=> dUMP. ATP + dUMP <=> ADP + dUDP (R02098, EC 2.7.4.9). Catalysed by dTMP kinase: AHTJS_04855.
  D-Serine <=> Pyruvate. D-Serine <=> Pyruvate + Ammonia (R00221, EC 4.3.1.18). Catalysed by D-serine dehydratase: AHTJS_07250.
  L-Serine <=> Dehydroalanine. L-Serine <=> Dehydroalanine + H2O (R00590, EC 4.3.1.17). Catalysed by L-serine dehydratase: AHTJS_06590.
  L-Serine <=> 5,10-Methylenetetrahydromethanopterin. L-Serine + 5,6,7,8-Tetrahydromethanopterin <=> 5,10-Methylenetetrahydromethanopterin + Glycine + H2O (R09099, EC 2.1.2.1). Catalysed by glycine hydroxymethyltransferase: glyA.
  N-Acetyl-D-glucosamine <=> N-Acetyl-alpha-D-glucosamine 1-phosphate. N-Acetyl-D-glucosamine + ATP <=> N-Acetyl-alpha-D-glucosamine 1-phosphate + ADP (R08968, EC 2.7.1.162, 2.7.1.-). Catalysed by N-acetylmuramate 1-kinase: AHTJS_08755.
  Chitobiose <=> N-Acetyl-D-glucosamine. Chitobiose + H2O <=> 2 N-Acetyl-D-glucosamine (R00022, EC 3.2.1.52). Catalysed by beta-N-acetylhexosaminidase: AHTJS_02545.
  Uroporphyrinogen I <=> Coproporphyrinogen I. Uroporphyrinogen I <=> Coproporphyrinogen I + 4 CO2 (R04972, EC 4.1.1.37). Catalysed by uroporphyrinogen decarboxylase: AHTJS_10605.
  Heme <=> Heme O. Heme + H2O + trans,trans-Farnesyl diphosphate <=> Heme O + Diphosphate (R07411, EC 2.5.1.141). Catalysed by heme o synthase: AHTJS_09820.
  Hydroxyproline <=> L-1-Pyrroline-3-hydroxy-5-carboxylate. Hydroxyproline + NAD+ <=> L-1-Pyrroline-3-hydroxy-5-carboxylate + NADH + H+ (R03291, EC 1.5.1.2). Catalysed by pyrroline-5-carboxylate reductase: AHTJS_13035.
  Hydroxyproline <=> L-1-Pyrroline-3-hydroxy-5-carboxylate. Hydroxyproline + NADP+ <=> L-1-Pyrroline-3-hydroxy-5-carboxylate + NADPH + H+ (R03293, EC 1.5.1.2). Catalysed by pyrroline-5-carboxylate reductase: AHTJS_13035.
  alpha-D-Ribose 1-phosphate <=> D-Ribose 5-phosphate (R01057, EC 5.4.2.2). Catalysed by phosphomannomutase / phosphoglucomutase: AHTJS_11890.
  UMP <=> UTP. UTP + H2O <=> UMP + Diphosphate (R00662, EC 3.6.1.9, 3.6.1.-). Catalysed by nucleoside triphosphate diphosphatase: AHTJS_13220; nucleoside triphosphate pyrophosphatase: AHTJS_03600.
  UMP <=> Uridine. UMP + H2O <=> Uridine + Orthophosphate (R00963, EC 3.1.3.5). Catalysed by 5'-nucleotidase: AHTJS_03085; 5'/3'-nucleotidase: AHTJS_05580.
  UMP <=> Uracil. UMP + Diphosphate <=> Uracil + 5-Phospho-alpha-D-ribose 1-diphosphate (R00966, EC 2.4.2.9). Catalysed by uracil phosphoribosyltransferase: AHTJS_12525.
  Thiamin diphosphate <=> Thiamin monophosphate. Thiamin diphosphate + H2O <=> Thiamin monophosphate + Orthophosphate (R00615, EC 3.6.1.-). Catalysed by ribosome biogenesis GTPase / thiamine phosphate phosphatase: AHTJS_13885.
  Thiamin diphosphate <=> Thiamin triphosphate. Thiamin diphosphate + ADP <=> Thiamin triphosphate + AMP (R11319, EC 2.7.4.3). Catalysed by adenylate kinase: AHTJS_10925.
  Inositol 1-phosphate <=> myo-Inositol. Inositol 1-phosphate + H2O <=> myo-Inositol + Orthophosphate (R01185, EC 3.1.3.25). Catalysed by myo-inositol-1(or 4)-monophosphatase: AHTJS_01925.
  Menaquinone <=> Menaquinol. Menaquinone + H+ + NADH <=> Menaquinol + NAD+ (R02964, EC 1.6.5.2). Catalysed by NAD(P)H dehydrogenase (quinone): AHTJS_07745, AHTJS_09705; NAD(P)H dehydrogenase (quinone): AHTJS_02380, AHTJS_03915, AHTJS_12070.
  4-Hydroxybenzoate <=> 3,4-Dihydroxybenzoate. 4-Hydroxybenzoate + Oxygen + NADPH + H+ <=> 3,4-Dihydroxybenzoate + NADP+ + H2O (R01298, EC 1.14.13.2). Catalysed by p-hydroxybenzoate 3-monooxygenase: AHTJS_11655.
  2-Polyprenyl-6-methoxyphenol <=> 2-Polyprenyl-6-methoxy-1,4-benzoquinone. 2-Polyprenyl-6-methoxyphenol + Oxygen <=> 2-Polyprenyl-6-methoxy-1,4-benzoquinone + H2O (R08773, EC 1.14.13.-). Catalysed by 2-octaprenyl-6-methoxyphenol hydroxylase: AHTJS_10800.
  2-Polyprenyl-6-methoxy-1,4-benzoquinone <=> 2-Polyprenyl-3-methyl-6-methoxy-1,4-benzoquinone. 2-Polyprenyl-6-methoxy-1,4-benzoquinone + S-Adenosyl-L-methionine <=> 2-Polyprenyl-3-methyl-6-methoxy-1,4-benzoquinone + S-Adenosyl-L-homocysteine (R08774). Catalysed by demethylmenaquinone methyltransferase / 2-methoxy-6-polyprenyl-1,4-benzoquinol methylase: AHTJS_14715.
  2-Polyprenyl-3-methyl-6-methoxy-1,4-benzoquinone <=> 2-Polyprenyl-3-methyl-5-hydroxy-6-methoxy-1,4-benzoquinone. 2-Polyprenyl-3-methyl-6-methoxy-1,4-benzoquinone + Reduced acceptor + Oxygen <=> 2-Polyprenyl-3-methyl-5-hydroxy-6-methoxy-1,4-benzoquinone + Acceptor + H2O (R08775, EC 1.14.13.-). Catalysed by 3-demethoxyubiquinol 3-hydroxylase: AHTJS_09430.
  Links Ubiquinol and Ubiquinone. 2 Ubiquinol + Oxygen + 4 H+ <=> 2 Ubiquinone + 2 H2O + 4 H+ (R11325, EC 7.1.1.7). Catalysed by cytochrome bd ubiquinol oxidase subunit I: AHTJS_08435, AHTJS_11215; cytochrome bd ubiquinol oxidase subunit II: AHTJS_08440, AHTJS_11220.
  Links Ubiquinol and Ubiquinone. 2 Ubiquinol + Oxygen + 8 H+ <=> 2 Ubiquinone + 2 H2O + 8 H+ (R11335, EC 7.1.1.3). Catalysed by cytochrome o ubiquinol oxidase subunit II: AHTJS_09800; cytochrome o ubiquinol oxidase subunit I: AHTJS_09805.
  meso-2,6-Diaminoheptanedioate <=> UDP-N-acetylmuramoyl-L-alanyl-gamma-D-glutamyl-meso-2,6-diaminopimelate. ATP + UDP-N-acetylmuramoyl-L-alanyl-D-glutamate + meso-2,6-Diaminoheptanedioate <=> ADP + Orthophosphate + UDP-N-acetylmuramoyl-L-alanyl-gamma-D-glutamyl-meso-2,6-diaminopimelate (R02788, EC 6.3.2.13). Catalysed by UDP-N-acetylmuramoyl-L-alanyl-D-glutamate--2,6-diaminopimelate ligase: AHTJS_01320.
  UDP-N-acetylmuramoyl-L-alanyl-gamma-D-glutamyl-meso-2,6-diaminopimelate <=> UDP-N-acetylmuramoyl-L-alanyl-D-glutamyl-6-carboxy-L-lysyl-D-alanyl-D-alanine. ATP + UDP-N-acetylmuramoyl-L-alanyl-gamma-D-glutamyl-meso-2,6-diaminopimelate + D-Alanyl-D-alanine <=> ADP + Orthophosphate + UDP-N-acetylmuramoyl-L-alanyl-D-glutamyl-6-carboxy-L-lysyl-D-alanyl-D-alanine (R04617, EC 6.3.2.10). Catalysed by UDP-N-acetylmuramoyl-tripeptide--D-alanyl-D-alanine ligase: AHTJS_01325.
  UDP-N-acetylmuramoyl-L-alanyl-D-glutamyl-6-carboxy-L-lysyl-D-alanyl-D-alanine <=> Undecaprenyl-diphospho-N-acetylmuramoyl-L-alanyl-D-glutamyl-meso-2,6-diaminopimeloyl-D-alanyl-D-alanine. UDP-N-acetylmuramoyl-L-alanyl-D-glutamyl-6-carboxy-L-lysyl-D-alanyl-D-alanine + di-trans,poly-cis-Undecaprenyl phosphate <=> UMP + Undecaprenyl-diphospho-N-acetylmuramoyl-L-alanyl-D-glutamyl-meso-2,6-diaminopimeloyl-D-alanyl-D-alanine (R05630, EC 2.7.8.13). Catalysed by phospho-N-acetylmuramoyl-pentapeptide-transferase: AHTJS_01330.
  Undecaprenyl-diphospho-N-acetylmuramoyl-L-alanyl-D-glutamyl-meso-2,6-diaminopimeloyl-D-alanyl-D-alanine <=> Undecaprenyl-diphospho-N-acetylmuramoyl-(N-acetylglucosamine)-L-alanyl-D-glutamyl-meso-2,6-diaminopimeloyl-D-alanyl-D-alanine. Undecaprenyl-diphospho-N-acetylmuramoyl-L-alanyl-D-glutamyl-meso-2,6-diaminopimeloyl-D-alanyl-D-alanine + UDP-N-acetyl-alpha-D-glucosamine <=> Undecaprenyl-diphospho-N-acetylmuramoyl-(N-acetylglucosamine)-L-alanyl-D-glutamyl-meso-2,6-diaminopimeloyl-D-alanyl-D-alanine + UDP (R05032, EC 2.4.1.227). Catalysed by UDP-N-acetylglucosamine--N-acetylmuramyl-(pentapeptide) pyrophosphoryl-undecaprenol N-acetylglucosamine transferase: AHTJS_00710.
  UDP-glucose <=> D-Glucose 1-phosphate. UDP-glucose + H2O <=> UMP + D-Glucose 1-phosphate (R00287, EC 3.6.1.9). Catalysed by nucleoside triphosphate diphosphatase: AHTJS_13220.
  O-Succinyl-L-homoserine <=> L-Homocysteine. O-Succinyl-L-homoserine + Hydrogen sulfide <=> L-Homocysteine + Succinate (R01288, EC 2.5.1.-). Catalysed by O-succinylhomoserine sulfhydrylase: AHTJS_07685.
  (Indol-3-yl)acetamide <=> Indole-3-acetate. (Indol-3-yl)acetamide + H2O <=> Indole-3-acetate + Ammonia (R03096, EC 3.5.1.4). Catalysed by amidase: AHTJS_07190.
  3-Indoleacetonitrile <=> Indole-3-acetate. 3-Indoleacetonitrile + 2 H2O <=> Indole-3-acetate + Ammonia (R03093, EC 3.5.5.1). Catalysed by nitrilase: AHTJS_05880.
  Phenylacetyl-CoA <=> Phenylacetic acid. Phenylacetyl-CoA + H2O <=> Phenylacetic acid + CoA (R09840, EC 3.1.2.-). Catalysed by acyl-CoA thioesterase: AHTJS_05770.
  3-Oxoadipyl-CoA <=> 3-Oxoadipate. Succinyl-CoA + 3-Oxoadipate <=> Succinate + 3-Oxoadipyl-CoA (R02990, EC 2.8.3.6). Catalysed by 3-oxoadipate CoA-transferase, alpha subunit: AHTJS_06170; 3-oxoadipate CoA-transferase, beta subunit: AHTJS_06175.
  3-Hydroxyanthranilate <=> Cinnavalininate. 2 3-Hydroxyanthranilate + 4 Oxygen <=> Cinnavalininate + 2 Superoxide + 2 Hydrogen peroxide + 2 H+ (R02670, EC 1.11.1.21). Catalysed by catalase-peroxidase: AHTJS_14370.
  Nicotinate D-ribonucleotide <=> Nicotinate. Nicotinate D-ribonucleotide + Diphosphate + ADP + Orthophosphate <=> Nicotinate + 5-Phospho-alpha-D-ribose 1-diphosphate + ATP + H2O + H+ (R01724, EC 6.3.4.21). Catalysed by nicotinate phosphoribosyltransferase: AHTJS_00445.
  Nicotinate <=> Nicotinamide. Nicotinamide + H2O <=> Nicotinate + Ammonia (R01268, EC 3.5.1.19). Catalysed by nicotinamidase/pyrazinamidase: AHTJS_00320.
  Nicotinate D-ribonucleotide <=> Deamino-NAD+. Deamino-NAD+ + H2O <=> AMP + Nicotinate D-ribonucleotide (R03004, EC 3.6.1.22, 3.6.1.9). Catalysed by NAD+ diphosphatase: AHTJS_10750; nucleoside triphosphate diphosphatase: AHTJS_13220.
  Nicotinate D-ribonucleotide <=> Nicotinate D-ribonucleoside. Nicotinate D-ribonucleotide + H2O <=> Nicotinate D-ribonucleoside + Orthophosphate (R03346, EC 3.1.3.5). Catalysed by 5'-nucleotidase: AHTJS_03085; 5'/3'-nucleotidase: AHTJS_05580.
  NAD+ <=> NADP+. ATP + NAD+ <=> ADP + NADP+ (R00104, EC 2.7.1.23). Catalysed by NAD+ kinase: AHTJS_09245.
  NAD+ <=> NADP+. NADPH + NAD+ <=> NADP+ + NADH (R00112, EC 1.6.1.1). Catalysed by NAD(P) transhydrogenase: AHTJS_09575.
  NAD+ <=> NADP+. NADPH + NAD+ + H+ <=> NADP+ + NADH + H+ (R13176, EC 7.1.1.1). Catalysed by proton-translocating NAD(P)+ transhydrogenase subunit alpha: AHTJS_13295, AHTJS_13300; proton-translocating NAD(P)+ transhydrogenase subunit beta: AHTJS_13290.
  dGDP <=> dGMP. ATP + dGMP <=> ADP + dGDP (R02090, EC 2.7.4.8). Catalysed by guanylate kinase: AHTJS_01585.
  dCDP <=> dCMP. ATP + dCMP <=> ADP + dCDP (R01665, EC 2.7.4.25). Catalysed by CMP/dCMP kinase: AHTJS_08635.
  L-Alanine <=> D-Alanine (R00401, EC 5.1.1.1). Catalysed by alanine racemase: AHTJS_09855, AHTJS_16270.
  4-Guanidinobutanamide <=> 4-Guanidinobutanoate. 4-Guanidinobutanamide + H2O <=> 4-Guanidinobutanoate + Ammonia (R03180, EC 3.5.1.4). Catalysed by amidase: AHTJS_07190.
  Indole <=> L-Tryptophan. L-Serine + Indole <=> L-Tryptophan + H2O (R00674, EC 4.2.1.20). Catalysed by tryptophan synthase alpha chain: AHTJS_03110; tryptophan synthase beta chain: AHTJS_03080.
  3-Dehydroshikimate <=> Shikimate. Shikimate + PQQ <=> 3-Dehydroshikimate + PQQH2 (R02415, EC 1.1.5.8). Catalysed by quinate dehydrogenase (quinone): AHTJS_06230.
  Pyridoxal phosphate <=> Pyridoxamine phosphate. Pyridoxamine phosphate + H2O + Oxygen <=> Pyridoxal phosphate + Ammonia + Hydrogen peroxide (R00277, EC 1.4.3.5). Catalysed by pyridoxamine 5'-phosphate oxidase: AHTJS_00800.
  D-Glucono-1,5-lactone <=> D-Glucose. D-Glucose + Ubiquinone <=> D-Glucono-1,5-lactone + Ubiquinol (R06620, EC 1.1.5.2). Catalysed by quinoprotein glucose dehydrogenase: AHTJS_03220.
  O-Phospho-L-serine <=> L-Cysteine. O-Phospho-L-serine + Hydrogen sulfide <=> L-Cysteine + Orthophosphate (R07274, EC 2.5.1.47). Catalysed by cysteine synthase: AHTJS_15830.
  Thiamine <=> 5-(2-Hydroxyethyl)-4-methylthiazole + 4-Amino-5-hydroxymethyl-2-methylpyrimidine. Thiamine + H2O <=> 4-Amino-5-hydroxymethyl-2-methylpyrimidine + 5-(2-Hydroxyethyl)-4-methylthiazole + H+ (R02133, EC 3.5.99.2). Catalysed by thiaminase (transcriptional activator TenA): AHTJS_00905.
  4-Amino-5-aminomethyl-2-methylpyrimidine <=> 4-Amino-5-hydroxymethyl-2-methylpyrimidine. 4-Amino-5-aminomethyl-2-methylpyrimidine + H2O <=> 4-Amino-5-hydroxymethyl-2-methylpyrimidine + Ammonia (R09993, EC 3.5.99.2). Catalysed by thiaminase (transcriptional activator TenA): AHTJS_00905.
  Thymine <=> Thymidine. Thymidine + Orthophosphate <=> Thymine + 2-Deoxy-D-ribose 1-phosphate (R01570, EC 2.4.2.2). Catalysed by purine/pyrimidine-nucleoside phosphorylase: AHTJS_14885.
  dTTP <=> dTMP. dTTP + H2O <=> dTMP + Diphosphate (R11323, EC 3.6.1.9, 3.6.1.-). Catalysed by nucleoside triphosphate diphosphatase: AHTJS_13220; nucleoside triphosphate pyrophosphatase: AHTJS_03600.
  Thymidine <=> dTMP. dTMP + H2O <=> Thymidine + Orthophosphate (R01569, EC 3.1.3.5). Catalysed by 5'-nucleotidase: AHTJS_03085; 5'/3'-nucleotidase: AHTJS_05580.
  7,8-Diaminononanoate <=> 8-Amino-7-(carboxyamino)nonanoate. 7,8-Diaminononanoate + CO2 <=> 8-Amino-7-(carboxyamino)nonanoate (R12933, EC 6.3.3.3). Catalysed by dethiobiotin synthetase: AHTJS_12270.
  3-Hydroxypimeloyl-CoA <=> 3-Oxopimeloyl-CoA. 3-Hydroxypimeloyl-CoA + NAD+ <=> 3-Oxopimeloyl-CoA + NADH + H+ (R05305, EC 1.1.1.35). Catalysed by 3-hydroxyacyl-CoA dehydrogenase / enoyl-CoA hydratase / 3-hydroxybutyryl-CoA epimerase: AHTJS_03190; 3-hydroxyacyl-CoA dehydrogenase / enoyl-CoA hydratase / 3-hydroxybutyryl-CoA epimerase / enoyl-CoA isomerase: AHTJS_14950.
  3-Oxopimeloyl-CoA <=> Glutaryl-CoA. 3-Oxopimeloyl-CoA + CoA <=> Glutaryl-CoA + Acetyl-CoA (R05586, EC 2.3.1.16). Catalysed by acetyl-CoA acyltransferase: fadA.
